Purine synthesis in Listeria monocytogenes
Subsystem of Listeria_monocytogenes_SLCC_2540 (opencobra/cobratoolbox), a genome-scale metabolic model of Listeria monocytogenes. It holds 11 reactions and 12 genes.

- N6-(1,2-Dicarboxyethyl)-AMP <-> AMP + Fumarate in the cytosol. adenylsuccinate lyase (EC 4.3.2.2), encoded by 879089.6.peg.1854.
- (S)-2-[5-Amino-1-(5-phospho-D-ribosyl)imidazole-4-carboxamido]succinate <-> Fumarate + 5-Amino-1-(5-Phospho-D-ribosyl)imidazole-4-carboxamide in the cytosol. adenylosuccinate lyase (EC 4.3.2.2), encoded by 879089.6.peg.1854.
- 5-Amino-1-(5-Phospho-D-ribosyl)imidazole-4-carboxamide + 10-Formyltetrahydrofolate <-> 5-Formamido-1-(5-phospho-D-ribosyl)imidazole-4-carboxamide + 5,6,7,8-Tetrahydrofolate in the cytosol. phosphoribosylaminoimidazolecarboxamide formyltransferase (EC 2.1.2.3), encoded by 879089.6.peg.1846.
- H2O + IMP <-> 5-Formamido-1-(5-phospho-D-ribosyl)imidazole-4-carboxamide in the cytosol. IMP cyclohydrolase (EC 2.1.2.3, 3.5.4.10), encoded by 879089.6.peg.1846.
- H2O + L-glutamine + 5-Phospho-alpha-D-ribose 1-diphosphate -> Diphosphate + L-glutamate(1-) + 5-Phospho-beta-D-ribosylamine in the cytosol. glutamine phosphoribosyldiphosphate amidotransferase (EC 2.4.2.14), encoded by 879089.6.peg.1849.
- ATP + Glycine + 5-Phospho-beta-D-ribosylamine -> H+ + phosphate + ADP + N1-(5-Phospho-D-ribosyl)glycinamide in the cytosol. phosphoribosylglycinamide synthetase, encoded by 879089.6.peg.1845.
- 10-Formyltetrahydrofolate + N1-(5-Phospho-D-ribosyl)glycinamide -> H+ + 5,6,7,8-Tetrahydrofolate + N2-Formyl-N1-(5-phospho-D-ribosyl)glycinamide in the cytosol. phosphoribosylglycinamide formyltransferase, irreversible, encoded by 879089.6.peg.1847.
- H2O + ATP + L-glutamine + N2-Formyl-N1-(5-phospho-D-ribosyl)glycinamide -> H+ + phosphate + L-glutamate(1-) + ADP + 2-(Formamido)-N1-(5-phospho-D-ribosyl)acetamidine in the cytosol. phosphoribosylformylglycinamidine synthase (EC 6.3.5.3), encoded by 879089.6.peg.1850 or (879089.6.peg.1851 and 879089.6.peg.1852).
- ATP + 2-(Formamido)-N1-(5-phospho-D-ribosyl)acetamidine -> 2 H+ + phosphate + 5-amino-1-(5-phospho-D-ribosyl)imidazole + ADP in the cytosol. phosphoribosylaminoimidazole synthase (EC 6.3.3.1), encoded by 879089.6.peg.1848.
- 5-amino-1-(5-phospho-D-ribosyl)imidazole + ATP + Bicarbonate -> H+ + phosphate + 5-amino-1-(5-phospho-D-ribosyl)imidazole-4-carboxylate + ADP in the cytosol. Phosphoribosylaminoimidazole carboxylase, encoded by 879089.6.peg.1855 and 879089.6.peg.1856.
- 5-amino-1-(5-phospho-D-ribosyl)imidazole-4-carboxylate + ATP + L-aspartate(1-) -> H+ + phosphate + ADP + (S)-2-[5-Amino-1-(5-phospho-D-ribosyl)imidazole-4-carboxamido]succinate in the cytosol. phosphoribosylaminoimidazolesuccinocarboxamide synthase (EC 6.3.2.6), encoded by 879089.6.peg.1853.

Genes: 879089.6.peg.1854, 879089.6.peg.1846, 879089.6.peg.1855, 879089.6.peg.1856, 879089.6.peg.1847, 879089.6.peg.1849, 879089.6.peg.1845, 879089.6.peg.1848, 879089.6.peg.1853, 879089.6.peg.1850, 879089.6.peg.1851, 879089.6.peg.1852